MetaCyc:uracil degradation I (reductive) in an organism or community that the file does not name
Subsystem of Model Exported from COBRA Toolbox (emilpaulitz/PCM), a genome-scale metabolic model of an organism or community that the file does not name. It holds 5 reactions and 1 gene.

reaction | equation | compartment | EC | gene rule | PMID
3-ureidopropanoate amidohydrolase | H2O, water + H+, proton + 3-Ureidopropionate + 0.448643 prot_standard => beta-Alanine + CO2, carbon dioxide + Ammonia | chloroplast | 3.5.1.6 | - | -
5,6-Dihydrouracil:NADP+ oxidoreductase | NADP+ + 5,6-Dihydrouracil + 32.5326 prot_Q9LVI9 => NADPH + H+, proton + Uracil | chloroplast | 1.3.1.2 | At3g17810 | -
5,6-Dihydrouracil:NADP+ oxidoreductase (reversible) | NADPH + H+, proton + Uracil + 8.13316 prot_Q9LVI9 => NADP+ + 5,6-Dihydrouracil | chloroplast | 1.3.1.2 | At3g17810 | -
5,6-dihydrouracil amidohydrolase | H2O, water + 5,6-Dihydrouracil + 0.448643 prot_standard => 3-Ureidopropionate | chloroplast | 3.5.2.2 | - | -
5,6-dihydrouracil amidohydrolase (reversible) | 3-Ureidopropionate + 0.448643 prot_standard => H2O, water + 5,6-Dihydrouracil | chloroplast | 3.5.2.2 | - | -